Glycerolipid metabolism in Roseburia intestinalis (metagenomic species pangenome msp_0017)
Subsystem of Gut microbiome atlas model msp_0017, a genome-scale metabolic model of Roseburia intestinalis (metagenomic species pangenome msp_0017). It holds 14 reactions.
The model file names no subsystems; reactions are grouped by the subsystem or pathway that their identifiers have in BiGG, VMH, KEGG or MetaCyc, so a group may be only a fragment of its pathway.

1. Glycerol:NAD+ oxidoreductase (rxn00762), EC 1.1.1.6
   NADH + H+ + Glycerone → NAD + Glycerol  (cytosol)

2. ATP:glycerol 3-phosphotransferase (rxn00615), EC 2.7.1.30
   ATP + Glycerol → ADP + Glycerol-3-phosphate  (cytosol)

3. acyl-CoA:sn-glycerol-3-phosphate 1-O-acyltransferase (rxn05901), EC 2.3.1.15
   Glycerol-3-phosphate + Acyl-CoA → CoA + 1-Acyl-sn-glycerol 3-phosphate  (cytosol)

4. 1-acylglycerol-3-phosphate O-acyltransferase (rxn06140), EC 2.3.1.51
   1-Acyl-sn-glycerol 3-phosphate + Acyl-CoA → CoA + 1,2-diacyl-sn-glycerol 3-phosphate  (cytosol)

5. Glycerol:NAD+ oxidoreductase (rxn00763), EC 1.1.1.1, 1.1.1.2, 1.1.1.21, 1.1.1.72
   NADH + H+ + D-Glyceraldehyde → NAD + Glycerol  (cytosol)

6. Glycerol:NADP+ 2-oxidoreductase (rxn00764), EC 1.1.1.156
   NADPH + H+ + Glycerone → NADP + Glycerol  (cytosol)

7. Glycerol:NADP+ oxidoreductase (rxn00765), EC 1.1.1.1, 1.1.1.2, 1.1.1.21, 1.1.1.72
   NADPH + H+ + D-Glyceraldehyde → NADP + Glycerol  (cytosol)

8. Glycerol-ester acylhydrolase (rxn00983), EC 3.1.1.23, 3.1.1.79
   H2O + Glyceride → Carboxylic acid + H+ + Glycerol  (cytosol)

9. propane-1,3-diol:NAD+ 1-oxidoreductase (rxn02235), EC 1.1.1.202
   NADH + H+ + 3-Hydroxypropanal → NAD + 1,3-Propanediol  (cytosol)

10. Digalactosyl-diacylglycerol galactohydrolase (rxn11609), EC 3.2.1.22
   H2O + DGDG → Galactose + MGDG  (cytosol)

11. ATP:1,2-diacylglycerol 3-phosphotransferase (rxn06139), EC 2.7.1.107
   ATP + 1,2-Diacyl-sn-glycerol → ADP + 1,2-diacyl-sn-glycerol 3-phosphate  (cytosol)

12. UDPglucose:1,2-diacylglycerol 3-D-glucosyltransferase (rxn06219), EC 2.4.1.157
   UDP-glucose + 1,2-Diacyl-sn-glycerol ⇌ UDP + Glcbeta1->3acyl2Gro  (cytosol)

13. Diglucosyl diacylglycerol synthase (rxn06671), EC 2.4.1.-
   UDP-glucose + Glcbeta1->3acyl2Gro ⇌ UDP + Diglucosyl-diacylglycerol  (cytosol)

14. Phosphatidylglycerol:membrane-derived-oligosaccharide-D-glucose (rxn06850), EC 2.7.8.20
   Phosphatidylglycerol + Diglucosyl-diacylglycerol ⇌ 1,2-Diacyl-sn-glycerol + Glycerophosphoglycoglycerolipid  (cytosol)